Tryptophan metabolism in Streptococcus pneumoniae GA16121
Subsystem of AGORA2 Streptococcus pneumoniae GA16121, a genome-scale metabolic model of Streptococcus pneumoniae GA16121, version 2.01. It holds 8 reactions and 10 genes.

- chorismate + L-glutamine → anthranilate + L-glutamate + H+ + Pyruvate in the cytosol. anthranilate synthase (EC 4.1.3.27), encoded by 760779.3.1788_2.peg or 760779.3.1789_1.peg. MetaNetX MNXR32743.
- anthranilate + 5-Phospho-alpha-D-ribose 1-diphosphate → Diphosphate + N-(5-Phospho-D-ribosyl)anthranilate in the cytosol. anthranilate phosphoribosyltransferase (EC 2.4.2.18), encoded by 760779.3.1787_5.peg. MetaNetX MNXR68365.
- N-(5-Phospho-D-ribosyl)anthranilate ⇌ 1-(2-Carboxyphenylamino)-1-deoxy-D-ribulose 5-phosphate in the cytosol. phosphoribosylanthranilate isomerase (EC 5.3.1.24), encoded by 760779.3.1785_6.peg. MetaNetX MNXR4422.
- 1-(2-Carboxyphenylamino)-1-deoxy-D-ribulose 5-phosphate + H+ → C-(3-Indolyl)-glycerol 3-phosphate + CO2 + H2O in the cytosol. indole-3-glycerol-phosphate synthase (EC 4.1.1.48), encoded by 760779.3.1786_9.peg. MetaNetX MNXR3091.
- C-(3-Indolyl)-glycerol 3-phosphate + L-serine → Glyceraldehyde 3-phosphate + H2O + L-tryptophan in the cytosol. tryptophan synthase (indoleglycerol phosphate) (EC 4.2.1.20), encoded by 760779.3.1783_10.peg or 760779.3.1784_11.peg. MetaNetX MNXR7565.
- C-(3-Indolyl)-glycerol 3-phosphate ⇌ Glyceraldehyde 3-phosphate + Indole in the cytosol. (1S,2R)-1-C-(indol-3-yl)glycerol 3-phosphate (EC 4.2.1.20), encoded by SPAR38_RS11990 and unknown gene. MetaNetX MNXR9546.
- Indole + L-serine → H2O + L-tryptophan in the cytosol. tryptophan synthase (indole) (EC 4.2.1.122, 4.2.1.20), encoded by unknown gene and SPAR38_RS11990.
- chorismate + Ammonium → anthranilate + H2O + H+ + Pyruvate in the cytosol. anthranilate synthase 2 (EC 4.1.3.27), encoded by SPAR38_RS12010 and SPAR38_RS12015. MetaNetX MNXR81688.

Genes: 760779.3.1787_5.peg, 760779.3.1788_2.peg, 760779.3.1789_1.peg, SPAR38_RS12010, SPAR38_RS12015, 760779.3.1786_9.peg, 760779.3.1785_6.peg, 760779.3.1783_10.peg, 760779.3.1784_11.peg, SPAR38_RS11990